Ubiquinone and other terpenoid-quinone biosynthesis in Dermacoccus nishinomiyaensis
Subsystem of Dermacoccus_nishinomiyaensis (opencobra/cobratoolbox), a genome-scale metabolic model of Dermacoccus nishinomiyaensis. It holds 10 reactions and 6 genes.

1. isochorismate synthase (ICHORS), EC 5.4.4.2
   chorismate <-> Isochorismate  (cytosol)
   Genes: g.244937.CDS.3

2. 2-succinyl-5-enolpyruvyl-6-hydroxy-3-cyclohexene-1-carboxylic-acid synthase (SEPHCHS)
   2-Oxoglutarate + proton + Isochorismate -> 2-Succinyl-5-enolpyruvyl-6-hydroxy-3-cyclohexene-1-carboxylate + carbon dioxide  (cytosol)
   Genes: g.244937.CDS.270

3. 2-octaprenyl-6-methoxyphenol hydroxylase (anaerobic) (OMPHHX3)
   2-Octaprenyl-6-methoxyphenol + 2 ATP + 3 Water + Nicotinamide adenine dinucleotide -> 2-Octaprenyl-6-methoxy-1,4-benzoquinol + 2 ADP + 3 proton + Nicotinamide adenine dinucleotide - reduced + 2 hydrogenphosphate  (cytosol)

4. 2-Octaprenyl-6-methoxy-benzoquinol methylase (OMBZLM), EC 2.1.1.201
   2-Octaprenyl-6-methoxy-1,4-benzoquinol + S-Adenosyl-L-methionine -> 2-Octaprenyl-3-methyl-6-methoxy- 1,4-benzoquinol + S-Adenosyl-L-homocysteine + proton  (cytosol)

5. 2-Octaprenyl-3-methyl-6-methoxy-1,4-benzoquinol hydroxylase (anaerobic) (OMMBLHX3)
   2-Octaprenyl-3-methyl-6-methoxy- 1,4-benzoquinol + 2 ATP + 3 Water + Nicotinamide adenine dinucleotide -> 2-Octaprenyl-3-methyl-5-hydroxy-6-methoxy-1,4-benzoquinol + 2 ADP + 3 proton + Nicotinamide adenine dinucleotide - reduced + 2 hydrogenphosphate  (cytosol)

6. 3-Dimethylubiquinonol 3-methyltransferase (DMQMT), EC 2.1.1.64
   2-Octaprenyl-3-methyl-5-hydroxy-6-methoxy-1,4-benzoquinol + S-Adenosyl-L-methionine -> S-Adenosyl-L-homocysteine + proton + Ubiquinol-8  (cytosol)

7. 2-Octaprenylphenol hydroxylase (anaerobic) (OPHHX3)
   2-Octaprenylphenol + 2 ATP + 3 Water + Nicotinamide adenine dinucleotide -> 2-Octaprenyl-6-hydroxyphenol + 2 ADP + 3 proton + Nicotinamide adenine dinucleotide - reduced + 2 hydrogenphosphate  (cytosol)

8. O-succinylbenzoate-CoA synthase (SUCBZS), EC 4.2.1.113
   2-Succinyl-6-hydroxy-2,4-cyclohexadiene-1-carboxylate -> Water + o-Succinylbenzoate  (cytosol)
   Genes: g.244937.CDS.2526

9. o-succinylbenzoate-CoA ligase (SUCBZL), EC 6.2.1.26
   ATP + Coenzyme A + o-Succinylbenzoate -> AMP + Diphosphate + O-Succinylbenzoyl-CoA  (cytosol)
   Genes: g.244937.CDS.2373

10. naphthoate synthase (NPHS), EC 4.1.3.36
   O-Succinylbenzoyl-CoA -> Coenzyme A + 1,4-Dihydroxy-2-naphthoate  (cytosol)
   Genes: g.244937.CDS.1952 or g.244937.CDS.107